beta-Alanine metabolism in an organism or community that the file does not name
Subsystem of S33_minglc_871_04-11-2021 (andreas-wagner-uzh/community-assembly-2022), a genome-scale metabolic model of an organism or community that the file does not name. It holds 6 reactions.
The model file names no subsystems; reactions are grouped by the subsystem or pathway that their identifiers have in BiGG, VMH, KEGG or MetaCyc, so a group may be only a fragment of its pathway.

1. rxn02261
   CoA + 3hpp ⇌ H2O + 3-Hydroxypropanoyl-CoA  (cytosol)

2. beta-Alanyl-L-lysine hydrolase
   H2O + beta-Alanyl-L-lysine → L-Lysine + ala-B  (cytosol)

3. L-Alanine:3-oxopropanoate aminotransferase
   L-Alanine + 3-Oxopropanoate ⇌ Pyruvate + ala-B  (cytosol)

4. 3-Aminopropanoate:2-oxoglutarate aminotransferase
   2-Oxoglutarate + ala-B ⇌ L-Glutamate + 3-Oxopropanoate  (cytosol)

5. Acetyl-CoA:malonate CoA-transferase
   Acetyl-CoA + Malonate ⇌ Acetate + Malonyl-CoA  (cytosol)

6. Malonyl-CoA carboxy-lyase
   Malonyl-CoA → CO2 + Acetyl-CoA  (cytosol)